reduced_model_S8 (LewisLabUCSD/iCHO3K): N-GLYCAN METABOLISM
Organism: an organism or community that the file does not name
29 reactions and 29 genes.

1. UDP-GlcNAc:betaGal beta-1,3-N-acetylglucosaminyltransferase 3, Golgi apparatus
   udpgalactose + d-galactosyl-n-acylsphingosine → proton + udp c9h11n2o12p2 + digalactosylceramide  (Golgi apparatus)
   Genes: A4galt

2. Glycolipid 1,6-alpha-D-mannosyltransferase (CHO)
   gdp-d-mannose + alpha-d-mannosyl-beta-d-mannosyl-diacylchitobiosyldiphosphodolichol → proton + gdp c10h12n5o11p2 + (alpha-d-mannosyl)2-beta-d-mannosyl-diacetylchitobiosyldiphosphodolichol  (cytosol)

3. Glycolipid 1,2-alpha-D-mannosyltransferase
   gdp-d-mannose + (alpha-d-mannosyl)2-beta-d-mannosyl-diacetylchitobiosyldiphosphodolichol → proton + gdp c10h12n5o11p2 + (alpha-d-mannosyl)3-beta-d-mannosyl-diacetylchitodiphosphodolichol  (cytosol)
   Genes: Alg11 or LOC100765573

4. Glycolipid 1,2-alpha-D-mannosyltransferase
   gdp-d-mannose + (alpha-d-mannosyl)3-beta-d-mannosyl-diacetylchitodiphosphodolichol → proton + gdp c10h12n5o11p2 + (alpha-d-mannosyl)4-beta-d-mannosyl-diacetylchitobiosyldiphosphodolichol  (cytosol)
   Genes: Alg11 or LOC100765573

5. GAUGE-R06128
   gdp-d-mannose + (glcnac)2 (man)4 (pp-dol)1 ⇌ gdp c10h12n5o11p2 + (alpha-d-mannosyl)4-beta-d-mannosyl-diacetylchitobiosyldiphosphodolichol  (cytosol)

6. glycosylasparaginase, lysosomal
   h2o + n-acetyl-beta-d-glucosaminyl-1,2-alpha-d-mannosyl-1,3-(n-acetyl-beta-d-glucosaminyl-1,2-alpha-d-mannosyl-1,6)-(n-acetyl-beta-d-glucosaminyl-1,4)-beta-d-mannosyl-1,4-n-acetyl-beta-d-glucosaminyl-r → n2m2nmasn (w/o peptide linkage) + protein-linked asparagine residue (n-glycosylation site)  (lysosome)
   Genes: Aga

7. endo-beta-N-acetylglucosaminidase, lysosomal
   h2o + n2m2nmasn (w/o peptide linkage) → n-acetyl-d-glucosamine + reducing glcnac removed form of n2m2nmasn (w/o peptide)  (lysosome)

8. beta-N-acetylhexosaminidase, lysosomal
   3 h2o + reducing glcnac removed form of n2m2nmasn (w/o peptide) → 3 n-acetyl-d-glucosamine + (alpha-d-mannosyl)2-beta-d-mannosyl-n-acetylglucosamine  (lysosome)
   Genes: LOC100756663 or LOC100756951 or LOC100766960 or Hexa or Hexd

9. alpha-mannosidase, lysosomal
   2 h2o + (alpha-d-mannosyl)2-beta-d-mannosyl-n-acetylglucosamine → 2 d-mannose + beta-1,4-mannose-n-acetylglucosamine  (lysosome)
   Genes: Man2b1 or Man2b2

10. beta-mannosidase, lysosomal
   h2o + beta-1,4-mannose-n-acetylglucosamine → n-acetyl-d-glucosamine + d-mannose  (lysosome)
   Genes: Manba or LOC103159932

11. glycosylasparaginase, lysosomal
   h2o + de-fuc form of pa6 → de-fuc form of pa6 (w/o peptide linkage) + protein-linked asparagine residue (n-glycosylation site)  (lysosome)
   Genes: Aga

12. endo-beta-N-acetylglucosaminidase, lysosomal
   h2o + de-fuc form of pa6 (w/o peptide linkage) → n-acetyl-d-glucosamine + de-fuc, reducing glcnac removed form of pa6 (w/o peptide linkage)  (lysosome)

13. sialidase, lysosomal
   2 h2o + de-fuc, reducing glcnac removed form of pa6 (w/o peptide linkage) → de-fuc, reducing glcnac removed, de-sia form of pa6 (w/o peptide linkage) + 2 n-acetylneuraminate  (lysosome)
   Genes: Galns and Glb1 and Neu1 and Ctsa

14. beta-galactosidase, lysosomal
   2 h2o + de-fuc, reducing glcnac removed, de-sia form of pa6 (w/o peptide linkage) → de-fuc, reducing glcnac removed, de-sia, de-gal form of pa6 (w/o peptide linkage) + 2 d-galactose  (lysosome)
   Genes: (Galns and Glb1 and Ctsa) or (Glb1 and Ctsa)

15. beta-N-acetylhexosaminidase, lysosomal
   2 h2o + de-fuc, reducing glcnac removed, de-sia, de-gal form of pa6 (w/o peptide linkage) → 2 n-acetyl-d-glucosamine + (alpha-d-mannosyl)2-beta-d-mannosyl-n-acetylglucosamine  (lysosome)
   Genes: LOC100756663 or LOC100756951 or LOC100766960 or Hexa or Hexd

16. GAUGE-R06238
   gdp-d-mannose + alpha-d-mannosyl-beta-d-mannosyl-diacylchitobiosyldiphosphodolichol ⇌ gdp c10h12n5o11p2 + (glcnac)2 (man)3 (pp-dol)1  (cytosol)
   Genes: Alg2

17. GDP-Man:Man3GlcNAc2-PP-dolichol alpha-1,2-mannosyltransferase (EC 2.4.1.131)
   2 gdp-d-mannose + (glcnac)2 (man)3 (pp-dol)1 ⇌ 2 proton + 2 gdp c10h12n5o11p2 + (glcnac)2 (man)4 (pp-dol)1  (cytosol)
   Genes: LOC100765573 or Alg11

18. Mannosyl (Alpha-1,6-)-Glycoprotein Beta-1,6-N-Acetyl-Glucosaminyltransferase
   udp-n-acetyl-d-glucosamine + nmser → udp c9h11n2o12p2 + n2mser  (Golgi apparatus)
   Genes: Mgat5b

19. CMP-N-acetylneuraminate:beta-D-galactosyl-(1->4)-N-acetyl-beta-D-glucosamine alpha-(2->6)-N-acetylneuraminyltransferase
   cmp-n-acetylneuraminate + galactosyl, n-acetylglucosaminyl, fucosyl-polypeptide → cmp c9h12n3o8p + n-acetylneuraminate, galactosyl, n-acetylglucosaminyl, fucosyl-polypeptide  (Golgi apparatus)
   Genes: St6gal1 or St6gal2

20. Dolichyl beta-D-glucosyl phosphate flippase (CHO)
   dolichyl beta-d-glucosyl phosphate [cytosol] → dolichyl beta-d-glucosyl phosphate [endoplasmic reticulum]

21. Dolichyl-beta-D-glucosyl-phosphate dolichylphosphohydrolase (CHO)
   h2o + dolichyl beta-d-glucosyl phosphate → proton + d-glucose + dolichyl phosphate(2-)  (endoplasmic reticulum)

22. dolichol phosphate flippase (CHO)
   dolichyl phosphate(2-) [endoplasmic reticulum] → dolichyl phosphate(2-) [cytosol]

23. Dolichyl-phosphate D-mannosyltransferase (CHO)
   gdp-d-mannose + dolichyl phosphate(2-) → gdp c10h12n5o11p2 + dolichyl phosphate d-mannose  (cytosol)
   Genes: Dpm3 and Dpm2 and Dpm1

24. dolichol-phosphate mannose flippase (CHO)
   dolichyl phosphate d-mannose [cytosol] → dolichyl phosphate d-mannose [endoplasmic reticulum]

25. UDPglucose:dolichyl-phosphate beta-D-glucosyltransferase (CHO), EC 2.4.1.117
   dolichyl phosphate(2-) + udpglucose → udp c9h11n2o12p2 + dolichyl beta-d-glucosyl phosphate  (cytosol)
   Genes: Alg5

26. decaprenyl-diphosphate synthase, EC 2.5.1.91
   7 isopentenyl diphosphate + farnesyl diphosphate → 7 diphosphate + all trans decaprenyl diphosphate  (cytosol)
   Genes: Pdss1 and Pdss2

27. farnesyltranstransferase (trans,trans,cis-geranylgeranyl diphosphate-generating), EC 2.5.1.-
   isopentenyl diphosphate + farnesyl diphosphate → diphosphate + trans,trans,cis-geranylgeranyl diphosphate  (cytosol)
   Genes: Ggps1

28. (2E, 6E)-Farnesyl Diphosphate Synthase
   diphosphate + trans,trans,cis-geranylgeranyl diphosphate ⇌ dimethylallyl diphosphate + farnesyl diphosphate  (cytosol)
   Genes: Ggps1 or Fdps

29. GAUGE-R01658
   dimethylallyl diphosphate [cytosol] + isopentenyl diphosphate [cytosol] ⇌ diphosphate [mitochondrion] + geranyl diphosphate [cytosol]
   Genes: Fdps or Ggps1

Genes: Man2b1, Man2b2, LOC100756663, LOC100756951, LOC100766960, Hexa, Hexd, Manba, LOC103159932, A4galt, Dpm3, Dpm2, Dpm1, Pdss1, Pdss2, Ggps1, Alg11, LOC100765573, Galns, Glb1, Ctsa, Aga, Fdps, Alg2, Neu1, Alg5, Mgat5b, St6gal1, St6gal2